Degradation of aromatic compounds - Pantoea sp. MT58
KEGG pathway pamt01220
Organism: Pantoea sp. MT58 (Prokaryotes > Bacteria > Enterobacteria > Pantoea)
Genes are placed on KEGG's reference pathway by orthology. The organism may not use every step.
Only part of this genome's gene assignments is listed here.
Class: Pathway map

Microorganisms are known to be capable of degrading diverse chemical substances including man-made chemicals in the environment that are mostly aromatic compounds. This diagram illustrates combination patterns of reaction modules for biodegradation of aromatic compounds, consisting of three main types of ring dihydroxylation modules, followed by meta- or ortho-cleavage modules, together with an optional preprocessing module for converting methyl group to carboxyl group on the aromatic ring.

Reactions
* Acetaldehyde => Acetyl-CoA. Acetaldehyde + CoA + NAD+ <=> Acetyl-CoA + NADH + H+ (R00228, EC 1.2.1.10). Catalysed by acetaldehyde dehydrogenase / alcohol dehydrogenase: adhE (IAI47_09055).
* 1-Hydroxymethylnaphthalene => 1-Naphthaldehyde. 1-Hydroxymethylnaphthalene + NAD+ <=> 1-Naphthaldehyde + NADH + H+ (R06917, EC 1.1.1.1). Catalysed by acetaldehyde dehydrogenase / alcohol dehydrogenase: adhE; alcohol dehydrogenase, propanol-preferring: adhP (IAI47_08620).
* (2-Naphthyl)methanol => 2-Naphthaldehyde. (2-Naphthyl)methanol + NAD+ <=> 2-Naphthaldehyde + NADH + H+ (R06927, EC 1.1.1.1). Catalysed by acetaldehyde dehydrogenase / alcohol dehydrogenase: adhE; alcohol dehydrogenase, propanol-preferring: adhP.
